One subsystem of blankName (SysBioChalmers/Yarrowia_Multifactor), a genome-scale metabolic model of Yarrowia lipolytica CLIB122: 5 reactions.

reaction | equation | compartment | EC | gene rule | PMID
diglyceride transport, ER membrane-Golgi membrane | diglyceride [endoplasmic reticulum membrane] -> diglyceride [Golgi membrane] | several | - | - | -
phosphatidate transport, ER membrane-Golgi membrane | phosphatidate [endoplasmic reticulum membrane] <-> phosphatidate [Golgi membrane] | several | - | - | -
1-phosphatidyl-1D-myo-inositol transport, ER membrane-Golgi membrane | 1-phosphatidyl-1D-myo-inositol [endoplasmic reticulum membrane] <-> 1-phosphatidyl-1D-myo-inositol [Golgi membrane] | several | - | - | -
phosphatidyl-L-serine transport, ER membrane-Golgi membrane | phosphatidyl-L-serine [endoplasmic reticulum membrane] <-> phosphatidyl-L-serine [Golgi membrane] | several | - | - | -
phosphatidylethanolamine transport, Golgi membrane-ER membrane | phosphatidylethanolamine [Golgi membrane] <-> phosphatidylethanolamine [endoplasmic reticulum membrane] | several | - | - | -

Subsystem: Transport, ER membrane to Golgi membrane